One subsystem of SRR9275288.asm1 (Gibbons-Lab/2021_microbiome_course_data), a genome-scale metabolic model of an organism or community that the file does not name: 27 reactions and 18 genes.
The model file names no subsystems; reactions are grouped by the subsystem or pathway that their identifiers have in BiGG, VMH, KEGG or MetaCyc, so a group may be only a fragment of its pathway.

1. 4-aminobutyrate transaminase, EC 2.6.1.19
   4-Aminobutanoate + 2-Oxoglutarate → L-Glutamate + Succinic semialdehyde  (cytosol)
   Genes: k141_39_26
   Rhea 23352, 23353; KEGG R01648; MetaNetX MNXR95186

2. N-acetylglutamate synthase, EC 2.3.1.1
   Acetyl-CoA + L-Glutamate → N-Acetyl-L-glutamate + CoA + H+  (cytosol)
   Genes: k141_39_27 or k141_39_28
   Rhea 24292, 24293; KEGG R00259; MetaNetX MNXR95259

3. Acetylglutamate kinase, EC 2.7.2.8
   N-Acetyl-L-glutamate + ATP → N-Acetyl-L-glutamyl 5-phosphate + ADP  (cytosol)
   Genes: k141_39_27
   Rhea 14629, 14630; KEGG R02649; MetaNetX MNXR95256

4. N-acetyl-g-glutamyl-phosphate reductase, EC 1.2.1.38
   N-Acetyl-L-glutamate 5-semialdehyde + NADP+ + Phosphate ⇌ N-Acetyl-L-glutamyl 5-phosphate + H+ + NADPH  (cytosol)
   Genes: k141_39_29
   Rhea 21588, 21589; KEGG R03443; MetaNetX MNXR95530

5. Acetylornithine transaminase, EC 2.6.1.11
   N2-Acetyl-L-ornithine + 2-Oxoglutarate ⇌ N-Acetyl-L-glutamate 5-semialdehyde + L-Glutamate  (cytosol)
   Genes: k141_39_26
   Rhea 18049, 18050; KEGG R02283; MetaNetX MNXR95388

6. Glutamate 5-kinase, EC 2.7.2.11
   ATP + L-Glutamate → ADP + L-Glutamate 5-phosphate  (cytosol)
   Genes: k141_19_13 or k141_39_5
   Rhea 14877, 14878; KEGG R00239; MetaNetX MNXR100277

7. Glutamate-5-semialdehyde dehydrogenase, EC 1.2.1.41
   L-Glutamate 5-phosphate + H+ + NADPH → L-Glutamate 5-semialdehyde + NADP+ + Phosphate  (cytosol)
   Genes: k141_39_5
   Rhea 19541, 19542; KEGG R03313; MetaNetX MNXR99896

8. L-glutamate 5-semialdehyde dehydratase (spontaneous)
   L-Glutamate 5-semialdehyde → 1-Pyrroline-5-carboxylate + H2O + H+  (cytosol)
   Genes: none (spontaneous)
   Rhea 28234, 28235; KEGG R03314; MetaNetX MNXR99897

9. Pyrroline-5-carboxylate reductase, EC 1.5.1.2
   1-Pyrroline-5-carboxylate + 2 H+ + NADPH → NADP+ + L-Proline  (cytosol)
   Genes: k141_23_60
   Rhea 14109, 14110; KEGG R01251; MetaNetX MNXR102302

10. Pyrroline-5-carboxylate reductase(nadh), EC 1.5.1.2, 1.5.99.8
   1-Pyrroline-5-carboxylate + 2 H+ + NADH → NAD+ + L-Proline  (cytosol)
   Genes: k141_23_60
   Rhea 14105, 14106; KEGG R01248; MetaNetX MNXR102303

11. Ornithine transaminase, EC 2.6.1.13
   2-Oxoglutarate + Ornithine ⇌ L-Glutamate 5-semialdehyde + L-Glutamate  (cytosol)
   Genes: k141_39_26
   Rhea 25160, 25161; KEGG R00667; MetaNetX MNXR102220

12. Glutamate 5 semialdehyde dehydrogenase, EC 1.2.1.41
   L-Glutamate 5-phosphate + H+ + NADH → L-Glutamate 5-semialdehyde + NAD+ + Phosphate  (cytosol)
   Genes: k141_39_5
   MetaNetX MNXR99898

13. Succinate-semialdehyde dehydrogenase (NAD), EC 1.2.1.16, 1.2.1.24
   H2O + NAD+ + Succinic semialdehyde → 2 H+ + NADH + Succinate  (cytosol)
   Genes: k141_23_350
   Rhea 13217, 13218; KEGG R00713; MetaNetX MNXR104540

14. Succinate-semialdehyde dehydrogenase (NADP), EC 1.2.1.16, 1.2.1.79
   H2O + NADP+ + Succinic semialdehyde → 2 H+ + NADPH + Succinate  (cytosol)
   Genes: k141_23_350
   Rhea 13213, 13214; KEGG R00714; MetaNetX MNXR104541

15. Acetylornithine deacetylase, EC 3.5.1.14, 3.5.1.16
   N2-Acetyl-L-ornithine + H2O → Acetate + Ornithine  (cytosol)
   Genes: k141_39_28 or k141_39_90
   Rhea 15941, 15942; KEGG R00669; MetaNetX MNXR95377

16. Ornithine carbamoyltransferase, EC 2.1.3.3
   Carbamoyl phosphate + Ornithine ⇌ L-Citrulline + H+ + Phosphate  (cytosol)
   Genes: k141_39_25
   Rhea 19513, 19514; KEGG R01398; MetaNetX MNXR102137

17. Argininosuccinate synthase, EC 6.3.4.5
   L-Aspartate + ATP + L-Citrulline → AMP + N(omega)-(L-Arginino)succinate + H+ + Diphosphate  (cytosol)
   Genes: k141_39_22 or k141_39_23
   Rhea 10932, 10933; KEGG R01954; MetaNetX MNXR138060

18. Argininosuccinate lyase, EC 4.3.2.1
   N(omega)-(L-Arginino)succinate ⇌ L-Arginine + Fumarate  (cytosol)
   Genes: k141_23_120 or k141_39_22
   Rhea 24020, 24021; KEGG R01086; MetaNetX MNXR138059

19. L Arginine pyruvate transaminase, EC 2.6.1.84
   L-Arginine + Pyruvate ⇌ 2-Oxoarginine + L-Alanine  (cytosol)
   Genes: k141_19_12
   Rhea 13833, 13834; KEGG R08197; MetaNetX MNXR96038

20. Carbamoyl-phosphate synthase (glutamine-hydrolysing), EC 6.3.5.5
   2 ATP + L-Glutamine + H2O + Bicarbonate → 2 ADP + Carbamoyl phosphate + L-Glutamate + 2 H+ + Phosphate  (cytosol)
   Genes: k141_23_139 or k141_23_140 or k141_41_165 or (k141_19_45 and k141_23_139) or (k141_23_139 and k141_23_140)
   Rhea 18633, 18634; KEGG R00575; MetaNetX MNXR96485

21. 5-methylthioribose kinase, EC 2.7.1.100
   5-Methylthio-D-ribose + ATP → 5-Methylthio-5-deoxy-D-ribose 1-phosphate + ADP + H+  (cytosol)
   Rhea 22312, 22313; KEGG R04143; MetaNetX MNXR101760

22. 5-methylthioribose-1-phosphate isomerase, EC 5.3.1.23
   5-Methylthio-5-deoxy-D-ribose 1-phosphate ⇌ 5-Methylthio-5-deoxy-D-ribulose 1-phosphate  (cytosol)
   Rhea 19989, 19990; KEGG R04420; MetaNetX MNXR101759

23. 5-Methylthio-5-deoxy-D-ribulose 1-phosphate dehydratase, EC 4.2.1.109
   5-Methylthio-5-deoxy-D-ribulose 1-phosphate → 2,3-diketo-5-methylthio-1-phosphopentane + H2O  (cytosol)
   Rhea 15549, 15550; KEGG R07392; MetaNetX MNXR125830

24. L erythro 4 Hydroxyglutamate2 oxoglutarate aminotransferase, EC 2.6.1.23
   2-Oxoglutarate + L erythro 4 Hydroxyglutamate → 4 Hydroxy 2 oxoglutarate + L-Glutamate  (cytosol)
   Genes: k141_19_12
   MetaNetX MNXR97908

25. L hydroxyproline reductase  NADP, EC 1.5.1.12, 1.5.1.2
   L 1 Pyrroline 3 hydroxy 5 carboxylate + 2 H+ + NADPH ⇌ Trans 4 Hydroxy L proline + NADP+  (cytosol)
   Genes: k141_23_60
   KEGG R03293; MetaNetX MNXR100699

26. Trans-4-Hydroxy-L-proline:NAD+ 5-oxidoreductase Arginine and proline metabolism EC:1.5.1.2, EC 1.5.1.12
   Trans 4 Hydroxy L proline + NAD+ ⇌ L 1 Pyrroline 3 hydroxy 5 carboxylate + 2 H+ + NADH  (cytosol)
   Genes: k141_23_60
   KEGG R03291; MetaNetX MNXR100698

27. L-1-pyrroline-3-hydroxy-5-carboxylate dehydrogenase, EC 1.2.1.88, 1.5.1.12
   L 1 Pyrroline 3 hydroxy 5 carboxylate + 2 H2O + NAD+ → L erythro 4 Hydroxyglutamate + H+ + NADH  (cytosol)
   Rhea 31155, 31156; KEGG R04444; MetaNetX MNXR102616

Genes: k141_39_26, k141_39_27, k141_39_28, k141_39_90, k141_39_29, k141_23_120, k141_39_22, k141_39_23, k141_19_12, k141_23_139, k141_23_140, k141_41_165, k141_19_45, k141_39_5, k141_19_13, k141_23_60, k141_39_25, k141_23_350

Subsystem: Arginine and proline metabolism